AGORA 1.03 Succinivibrio dextrinosolvens H5: Glycine, serine, alanine, and threonine metabolism
Organism: Succinivibrio dextrinosolvens H5
14 reactions and 19 genes.

1. aspartate kinase, irreversible
   L-aspartate(1-) + ATP => 4-Phospho-L-aspartate + ADP  (cytosol)
   Genes: (g.244674.CDS.858 or g.244674.CDS.1046) or g.244674.CDS.543

2. aspartate-semialdehyde dehydrogenase, EC 1.2.1.11
   L-Aspartate 4-semialdehyde + NADP+ + phosphate <=> 4-Phospho-L-aspartate + H+ + NADPH  (cytosol)
   Genes: (g.244674.CDS.1490 or g.244674.CDS.1124) or (g.244674.CDS.1490 or g.244674.CDS.1124)

3. choline dehydrogenase, EC 1.1.1, 1.1.1.1
   Choline + NAD+ => betaine aldehyde + H+ + NADH  (cytosol)
   Genes: g.244674.CDS.1033 or g.244674.CDS.487

4. glycine-cleavage complex, EC 1.8.1.4
   Dihydrolipolprotein + NAD+ => H+ + Lipoylprotein + NADH  (cytosol)
   Genes: g.244674.CDS.199

5. homoserine dehydrogenase (NADH)
   L-homoserine + NAD+ <=> L-Aspartate 4-semialdehyde + H+ + NADH  (cytosol)
   Genes: g.244674.CDS.858 or g.244674.CDS.858

6. homoserine dehydrogenase (NADPH), EC 1.1.1.3
   L-homoserine + NADP+ <=> L-Aspartate 4-semialdehyde + H+ + NADPH  (cytosol)
   Genes: g.244674.CDS.858 or g.244674.CDS.858

7. homoserine kinase, EC 2.7.1.39
   ATP + L-homoserine => ADP + H+ + O-phosphonato-L-homoserine(2-)  (cytosol)
   Genes: g.244674.CDS.524

8. Threonine Synthase, EC 4.2.3.1
   H2O + O-phosphonato-L-homoserine(2-) => phosphate + L-threonine  (cytosol)
   Genes: g.244674.CDS.680

9. L-Threonine Deaminase, EC 4.3.1.19
   L-threonine => 2-Oxobutanoate + Ammonium  (cytosol)
   Genes: g.244674.CDS.753

10. 3-Phospho-D-glycerateNAD+ 2-oxidoreductase
   3-Phospho-D-glycerate + NAD+ <=> 3-phosphonatooxypyruvate(3-) + H+ + NADH  (cytosol)
   Genes: g.244674.CDS.2071 or g.244674.CDS.1642

11. Phosphoserine Transaminase, EC 2.6.1.52
   3-phosphonatooxypyruvate(3-) + L-glutamate(1-) => 2-Oxoglutarate + O-Phospho-L-serine  (cytosol)
   Genes: g.244674.CDS.131

12. Phosphoserine Phosphatase (L-Serine), EC 3.1.3.3
   H2O + O-Phospho-L-serine => phosphate + L-serine  (cytosol)
   Genes: g.244674.CDS.1157 or g.244674.CDS.417

13. L-Serine hydro-lyase (adding homocysteine)
   Hydrogen sulfide + L-serine => L-cysteine + H2O  (cytosol)
   Genes: g.244674.CDS.1843

14. Glycine Hydroxymethyltransferase, Reversible, EC 2.1.2.1
   L-serine + 5,6,7,8-Tetrahydrofolate <=> Glycine + H2O + 5,10-Methylenetetrahydrofolate  (cytosol)
   Genes: g.244674.CDS.2134 or g.244674.CDS.726

Genes: g.244674.CDS.1490, g.244674.CDS.1124, g.244674.CDS.858, g.244674.CDS.1046, g.244674.CDS.543, g.244674.CDS.1033, g.244674.CDS.487, g.244674.CDS.1843, g.244674.CDS.199, g.244674.CDS.2134, g.244674.CDS.726, g.244674.CDS.524, g.244674.CDS.2071, g.244674.CDS.1642, g.244674.CDS.131, g.244674.CDS.1157, g.244674.CDS.417, g.244674.CDS.753, g.244674.CDS.680